1267754.3 (emmamglass/PATHGENN): Thiamine metabolism
Organism: Corynebacterium urealyticum DSM 7111
9 reactions and 8 genes.
The model file names no subsystems; reactions are grouped by the subsystem or pathway that their identifiers have in BiGG, VMH, KEGG or MetaCyc, so a group may be only a fragment of its pathway.
The model names genes by KEGG entries, such as aad:TC41_2033. These are probably homologs, not this organism's own genes.

1. Hydroxyethylthiazole Kinase (rxn31983_c), EC 2.7.1.50
   4-Methyl-5--2-hydroxyethyl-thiazole + ATP <-> 4-Methyl-5--2-phosphoethyl-thiazole + ADP + H+  (cytosol)
   Genes: aad:TC41_2033

2. Tmp-Ppase (rxn29006_c), EC 2.5.1.3
   4-Amino-2-methyl-5-diphosphomethylpyrimidine + H+ + 4-Methyl-5--2-phosphoethyl-thiazole <-> PPi + Thiamine phosphate  (cytosol)
   Genes: cua:CU7111_1086

3. Rxnqt-4191.D (rxn33098_c), EC 3.1.3.-, 3.1.3.100, 3.1.3.2
   Thiamine phosphate + H2O -> Thiamin + Phosphate + H+  (cytosol)
   Genes: psuu:Psuf_007680 or cua:CU7111_0482

4. Thiamin Diphosphate Phosphohydrolase (rxn31790_c), EC 3.6.1.15
   TPP + H2O <-> Phosphate + H+ + Thiamine phosphate  (cytosol)
   Genes: psuu:Psuf_007680 or cua:CU7111_0482

5. ATP:thiamin-phosphate phosphotransferase (rxn38718_c), EC 2.7.4.16
   ATP + Thiamine phosphate -> ADP + TPP  (cytosol)
   Genes: cua:CU7111_0767

6. Hydroxymethylpyrimidine Kinase (Phosphorylating) (rxn28046_c), EC 2.7.1.49
   Toxopyrimidine + ATP <-> ADP + H+ + 4-Amino-5-phosphomethyl-2-methylpyrimidine  (cytosol)
   Genes: cua:CU7111_0373

7. Hydroxymethylpyrimidine Phosphokinase (rxn28109_c), EC 2.7.4.7
   4-Amino-5-phosphomethyl-2-methylpyrimidine + ATP <-> ADP + 4-Amino-2-methyl-5-diphosphomethylpyrimidine  (cytosol)
   Genes: cua:CU7111_0373

8. 1-Deoxy-D-Xylulose-5-Phosphate Synthase (rxn27845_c), EC 2.2.1.7
   Pyruvate + H+ + Glyceraldehyde3-phosphate -> CO2 + 1-deoxy-D-xylulose5-phosphate  (cytosol)
   Genes: cua:CU7111_0895

9. glycine oxidase (rxn07295_c), EC 1.4.3.19
   Glycine -> Iminoglycine + 2 H+  (cytosol)
   Genes: cur:cu1106